Glycine, serine and threonine metabolism in Ralstonia mannitolilytica
Subsystem of KBase model GCF_000954135.1, a genome-scale metabolic model of Ralstonia mannitolilytica. It holds 26 reactions and 32 genes.
The model file names no subsystems; reactions are grouped by the subsystem or pathway that their identifiers have in BiGG, VMH, KEGG or MetaCyc, so a group may be only a fragment of its pathway.

1. ATP:L-aspartate 4-phosphotransferase (rxn00337_c0), EC 2.7.2.4
   ATP + L-Aspartate <-> ADP + 4-Phospho-L-aspartate  (cytosol)
   Genes: TK49_RS09940

2. L-Aspartate-4-semialdehyde:NADP+ oxidoreductase (phosphorylating) (rxn01643_c0), EC 1.2.1.11
   NADPH + H+ + 4-Phospho-L-aspartate -> NADP + Phosphate + L-Aspartate4-semialdehyde  (cytosol)
   Genes: asd

3. L-Homoserine:NAD+ oxidoreductase (rxn01301_c0), EC 1.1.1.3
   NAD + L-Homoserine <-> NADH + H+ + L-Aspartate4-semialdehyde  (cytosol)
   Genes: TK49_RS10780

4. L-Homoserine:NADP+ oxidoreductase (rxn01302_c0), EC 1.1.1.3
   NADP + L-Homoserine <-> NADPH + H+ + L-Aspartate4-semialdehyde  (cytosol)
   Genes: TK49_RS10780

5. ATP:(R)-glycerate 3-phosphotransferase (rxn01102_c0), EC 2.7.1.31
   ATP + Glycerate <-> ADP + H+ + 3-Phosphoglycerate  (cytosol)
   Genes: TK49_RS02215 and TK49_RS05505

6. 3-Phospho-D-glycerate:NAD+ 2-oxidoreductase (rxn01101_c0), EC 1.1.1.95
   NAD + 3-Phosphoglycerate <-> NADH + H+ + 3-Phosphonooxypyruvate  (cytosol)
   Genes: TK49_RS03505 and TK49_RS12885 and TK49_RS17680 and TK49_RS04345 and TK49_RS21415

7. 3-Phosphoserine:2-oxoglutarate aminotransferase (rxn02914_c0), EC 2.6.1.52
   2-Oxoglutarate + phosphoserine <-> L-Glutamate + 3-Phosphonooxypyruvate  (cytosol)
   Genes: serC

8. D-Glycerate:NADP+ 2-oxidoreductase (rxn01013_c0), EC 1.1.1.79, 1.1.1.81
   NADP + Glycerate <-> NADPH + H+ + Hydroxypyruvate  (cytosol)
   Genes: TK49_RS09395 and TK49_RS01775

9. D-Glycerate:NAD+ 2-oxidoreductase (rxn01011_c0), EC 1.1.1.26, 1.1.1.29, 1.1.1.81
   NAD + Glycerate <-> NADH + H+ + Hydroxypyruvate  (cytosol)
   Genes: TK49_RS09395 and TK49_RS01775

10. ATP:L-homoserine O-phosphotransferase (rxn01300_c0), EC 2.7.1.39
   ATP + L-Homoserine <-> ADP + H+ + O-Phospho-L-homoserine  (cytosol)
   Genes: TK49_RS14615

11. O-phospho-L-homoserine phosphate-lyase (adding water;L-threonine-forming) (rxn01069_c0), EC 4.2.3.1, 4.2.99.2
   H2O + O-Phospho-L-homoserine -> Phosphate + L-Threonine  (cytosol)
   Genes: thrC

12. L-threonine ammonia-lyase (2-oxobutanoate-forming) (rxn00737_c0), EC 4.3.1.19
   L-Threonine -> NH3 + 2-Oxobutyrate  (cytosol)
   Genes: ilvA

13. L-Threonine:NAD+ oxidoreductase (rxn01068_c0), EC 1.1.1.103
   NAD + L-Threonine <-> NADH + H+ + L-2-Amino-acetoacetate  (cytosol)
   Genes: TK49_RS18485

14. Acetyl-CoA:glycine C-acetyltransferase (rxn00274_c0), EC 2.3.1.29
   Acetyl-CoA + Glycine <-> CoA + L-2-Amino-acetoacetate  (cytosol)
   Genes: kbl

15. L-threonine acetaldehyde-lyase (glycine-forming) (rxn00541_c0), EC 4.1.2.5
   L-Threonine <-> Glycine + Acetaldehyde  (cytosol)
   Genes: TK49_RS08700

16. 5,10-Methylenetetrahydrofolate:glycine hydroxymethyltransferase (rxn00692_c0), EC 2.1.2.1
   H2O + Glycine + 5-10-Methylenetetrahydrofolate <-> L-Serine + Tetrahydrofolate  (cytosol)
   Genes: glyA

17. L-serine ammonia-lyase (rxn00165_c0), EC 4.2.1.13, 4.3.1.17, 4.3.1.19
   L-Serine -> NH3 + Pyruvate  (cytosol)
   Genes: TK49_RS02175

18. L-serine hydro-lyase [adding 1-C-(indol-3-yl)glycerol 3-phosphate; L-tryptophan and glyceraldehyde-3-phosphate-forming] (rxn01964_c0), EC 4.2.1.20
   L-Serine + Indoleglycerol phosphate -> H2O + L-Tryptophan + Glyceraldehyde3-phosphate  (cytosol)
   Genes: trpA and trpB

19. S-aminomethyldihydrolipoylprotein:(6S)-tetrahydrofolate aminomethyltransferase (ammonia-forming) (rxn06600_c0), EC 2.1.2.10
   Tetrahydrofolate + S-Aminomethyldihydrolipoylprotein -> NH3 + 5-10-Methylenetetrahydrofolate + Dihydrolipolprotein  (cytosol)
   Genes: gcvH and gcvT

20. dihydrolipoylprotein:NAD+ oxidoreductase (rxn06493_c0), EC 1.8.1.4
   NAD + Dihydrolipolprotein <-> NADH + H+ + Lipoylprotein  (cytosol)
   Genes: (gcvP and gcvH) or gcvH

21. glycine:lipoylprotein oxidoreductase (decarboxylating and acceptor-aminomethylating) (rxn06377_c0), EC 1.4.4.2
   Glycine + H+ + Lipoylprotein -> CO2 + S-Aminomethyldihydrolipoylprotein  (cytosol)
   Genes: gcvP

22. glycine:oxygen oxidoreductase (deaminating) (rxn00269_c0), EC 1.4.3.19, 1.4.3.2, 1.4.3.3
   H2O + O2 + Glycine -> NH3 + H2O2 + Glyoxalate  (cytosol)
   Genes: TK49_RS02995

23. O-phospho-L-serine phosphohydrolase (rxn00420_c0), EC 3.1.3.3
   H2O + phosphoserine -> Phosphate + L-Serine  (cytosol)
   Genes: serB and TK49_RS16885 and TK49_RS16085

24. choline dehydrogenase (rxn10770_c0), EC 1.1.1.1
   NAD + Choline <-> NADH + H+ + Betaine aldehyde  (cytosol)
   Genes: TK49_RS02965

25. p-cumic alcohol:NAD+ oxidoreductase (rxn01867_c0), EC 1.2.1.8
   H2O + NAD + Betaine aldehyde -> NADH + 2 H+ + BET  (cytosol)
   Genes: TK49_RS11790

26. p-Cumic alcohol:NADP+ oxidoreductase (rxn01868_c0), EC 1.2.1.8
   H2O + NADP + Betaine aldehyde -> NADPH + 2 H+ + BET  (cytosol)
   Genes: TK49_RS11790